Alanine and aspartate metabolism;Glycine, serine and threonine metabolism in an organism or community that the file does not name
Subsystem of nanno_CCMP537_ori (svooss/iSO1949_N_oceanica-GEM), a genome-scale metabolic model of an organism or community that the file does not name. It holds 3 reactions and 3 genes.

1. alanine---glyoxylate aminotransferase (AGAT)
   L-Alanine + Glyoxylate → Glycine + Pyruvate  (mitochondrion)
   Genes: NSV4U001947.m.17558 or NSV4U007648.m.25882

2. alanine---glyoxylate aminotransferase, glyoxysome (AGATx)
   L-Alanine + Glyoxylate → Glycine + Pyruvate  (peroxisome)
   Genes: NSV4U001947.m.17558 or NSV4U007648.m.25882

3. aspartate aminotransferase, chloroplast (ASPATh), EC 2.6.1.1
   2-Oxoglutarate + L-Aspartate ⇌ L-Glutamate + Oxaloacetate  (H)
   Genes: NSV4U004634.m.21771